Lactobacillus plantarum WCFS1 SEED model (ModelSEED/ProjectNotebooks): Sucrose Metabolism
Organism: Lactiplantibacillus plantarum WCFS1
4 reactions and 4 genes.

reaction | equation | compartment | EC | gene rule | PMID
ATP:alpha-D-glucose-1-phosphate adenyltransferase | ATP + Glucose-1-phosphate <-> PPi + ADPglucose | cytosol | 2.7.7.27 | peg.19 and peg.20 | -
UTP:alpha-D-glucose-1-phosphate uridylyltransferase | UTP + Glucose-1-phosphate <-> PPi + UDP-glucose | cytosol | 2.7.7.9 | peg.642 | -
ATP:D-glucose 6-phosphotransferase | ATP + beta-D-Glucose <-> ADP + beta-D-Glucose 6-phosphate | cytosol | 2.7.1.1 | peg.1304 | -
ATP:D-glucose 6-phosphotransferase | ATP + D-Glucose <-> ADP + D-glucose-6-phosphate | cytosol | 2.7.1.1 | peg.1304 | -